One subsystem of 192222.6 (emmamglass/ProbioticsAndWomensHealth), a genome-scale metabolic model of Campylobacter jejuni subsp. jejuni NCTC 11168 = ATCC 700819: 16 reactions and 16 genes.
The model file names no subsystems; reactions are grouped by the subsystem or pathway that their identifiers have in BiGG, VMH, KEGG or MetaCyc, so a group may be only a fragment of its pathway.
Gene identifiers with a prefix, such as cjn:ICDCCJ07001_158, appear to be sequence matches in KEGG and can belong to other species.

1. Molybdenum Cofactor Biosynthesis Protein 1, EC 4.1.99.18
   H2O + GTP => 8-amino-2,12,12-trihydroxy-4,4a,5a,6,9,10,11,11a,12,12a-decahydro-[1,3,2]dioxaphosphinino[4',5':5,6]pyrano[3,2-g]pteridine 2-oxide + PPi + H+  (cytosol)
   Genes: cjn:ICDCCJ07001_158 or bcon:NL30_14005

2. Gtp 8,9-Hydrolase, EC 3.5.4.16
   H2O + GTP => Formamidopyrimidine nucleoside triphosphate + H+  (cytosol)
   Genes: cje:Cj0705 or wsu:WS2117 or cje:Cj0194

3. Formamidopyrimidine Nucleoside Triphosphate Amidohydrolase, EC 3.5.4.16
   H2O + Formamidopyrimidine nucleoside triphosphate <=> 2,5-Diaminopyrimidine nucleoside triphosphate + Formate + H+  (cytosol)
   Genes: cje:Cj0705 or wsu:WS2117 or cje:Cj0194

4. 2,5-Diaminopyrimidine Nucleoside Triphosphate Mutase, EC 3.5.4.16
   2,5-Diaminopyrimidine nucleoside triphosphate <=> 2,5-Diamino-6-(5'-triphosphoryl-3',4'-trihydroxy-2'-oxopentyl)- amino-4-oxopyrimidine  (cytosol)
   Genes: cje:Cj0705 or wsu:WS2117 or cje:Cj0194

5. 2-Amino-4-Hydroxy-6-(Erythro-1,2,3-Trihydroxypropyl) Dihydropteridine Triphosphate Hydrolase, EC 3.5.4.16
   2,5-Diamino-6-(5'-triphosphoryl-3',4'-trihydroxy-2'-oxopentyl)- amino-4-oxopyrimidine => 7,8-Dihydroneopterin 3'-triphosphate + H2O  (cytosol)
   Genes: cje:Cj0705 or wsu:WS2117 or cje:Cj0194

6. 2-Amino-4-Hydroxy-6-(Erythro-1,2,3-Trihydroxypropyl) Dihydropteridine Triphosphate Phosphohydrolase (Alkaline Optimum), EC 3.1.3.1
   3 H2O + 7,8-Dihydroneopterin 3'-triphosphate => 3 Phosphate + 2 H+ + Dihydroneopterin  (cytosol)
   Genes: llm:llmg_1854

7. Dihydroneopterin Aldolase, EC 4.1.2.25
   Dihydroneopterin <=> 6-hydroxymethyl dihydropterin + Glycolaldehyde  (cytosol)
   Genes: cje:Cj0356c

8. 2-amino-4-hydroxy-6-hydroxymethyldihydropteridine diphosphokinase, EC 2.7.6.3
   ATP + 6-hydroxymethyl dihydropterin <=> 2-Amino-4-hydroxy-6-hydroxymethyl-7-8-dihydropteridinediphosphate + AMP + 2 H+  (cytosol)
   Genes: nmr:Nmar_1571 or cje:Cj0065c or mfv:Mfer_0488

9. (2-amino-4-hydroxy-7,8-dihydropteridin-6-yl)methyl-diphosphate:4-aminobenzoate 2-amino-4-hydroxydihydropteridine-6-methenyltransferase, EC 2.5.1.15
   ABEE + 2-Amino-4-hydroxy-6-hydroxymethyl-7-8-dihydropteridinediphosphate => PPi + Dihydropteroate  (cytosol)
   Genes: cje:Cj0585

10. 7,8-dihydrofolate synthetase, EC 6.3.2.12, 6.3.2.17
   Dihydropteroate + ATP + L-Glutamate => Dihydrofolate + ADP + Phosphate + H+  (cytosol)
   Genes: cjej:N564_01055

11. 2-Amino-4-hydroxy-6-hydroxymethyl-7,8-dihydropteridine:4-, EC 2.5.1.15
   ABEE + 6-hydroxymethyl dihydropterin <=> H2O + Dihydropteroate  (cytosol)
   Genes: cje:Cj0585

12. 2-Amino-4-Hydroxy-6-(Erythro-1,2,3-Trihydroxypropyl) Dihydropteridine Triphosphate Lyase, EC 4.2.3.12
   7,8-Dihydroneopterin 3'-triphosphate <=> Triphosphate + 6-Pyruvoyltetrahydropterin  (cytosol)
   Genes: cje:Cj0159c

13. 7,8-Dihydroneopterin 3'-Triphosphate Acetaldehyde-Lyase (6-Carboxy-5,6,7,8-Tetrahydropterin And Triphosphate-Forming), EC 4.1.2.50
   H2O + 7,8-Dihydroneopterin 3'-triphosphate <=> 2-amino-4-oxo-3,4,5,6,7,8-hexahydropteridine-6-carboxylate + H+ + Acetaldehyde + Triphosphate  (cytosol)
   Genes: cje:Cj0159c

14. Aminodeoxychorismate Synthase, EC 2.6.1.85
   L-Glutamine + Chorismate <=> ADC + L-Glutamate  (cytosol)
   Genes: cje:Cj0862c or cje:Cj0861c

15. Aminodeoxychorismate Lyase, EC 4.1.3.38
   ADC => ABEE + Pyruvate + H+  (cytosol)
   Genes: cje:Cj0862c

16. 7-carboxy-7-carbaguanine:ammonia ligase (ADP-forming), EC 6.3.4.20
   2-amino-4-oxo-4,7-dihydro-3H-pyrrolo[2,3-d]pyrimidine-5-carboxylate + ATP + NH3 => 7-Cyano-7-deazaguanine + H2O + ADP + Phosphate + H+  (cytosol)
   Genes: cje:Cj0016

Genes: cjn:ICDCCJ07001_158, bcon:NL30_14005, cje:Cj0356c, nmr:Nmar_1571, cje:Cj0065c, mfv:Mfer_0488, cje:Cj0705, wsu:WS2117, cje:Cj0194, cje:Cj0862c, cje:Cj0861c, llm:llmg_1854, cjej:N564_01055, cje:Cj0016, cje:Cj0159c, cje:Cj0585

Subsystem: Folate biosynthesis